1496.3129.PATRIC.KEGGprot.bhi (csbl/cdifficile_diet_interactions): Tryptophan metabolism
Organism: an organism or community that the file does not name
10 reactions and 11 genes.
The model file names no subsystems; reactions are grouped by the subsystem or pathway that their identifiers have in BiGG, VMH, KEGG or MetaCyc, so a group may be only a fragment of its pathway.
Gene identifiers with a prefix, such as cdf:CD630_28420, appear to be sequence matches in KEGG and can belong to other species.

1. 3-Indoleacetonitrile aminohydrolase (rxn38356_c), EC 3.5.5.1
   3-Indoleacetonitrile + 2 H2O ⇌ Indoleacetate + NH3  (cytosol)
   Genes: cdf:CD630_28420 or lrs:PX52LOC_04805

2. Indole-3-acetaldehyde:NAD+ oxidoreductase (rxn31901_c), EC 1.2.1.3
   Indoleacetaldehyde + H2O + NAD ⇌ NADH + 2 H+ + Indoleacetate  (cytosol)
   Genes: cdf:CD630_22060

3. 2-Aminomuconate Aminohydrolase (rxn02743_c), EC 3.5.99.5
   o-Aminomuconate + H2O → 4-Oxalocrotonate + NH3  (cytosol)
   Genes: mau:Micau_4936 or sufl:FIL70_14010

4. Hydorogen-peroxide:hydrogen-peroxide oxidoreductase (rxn11962_c), EC 1.11.1.21, 1.11.1.6
   2 3-Hydroxyanthranilate + 4 O2 → 2 O2- + Cinnavalininate + 2 H2O2 + 2 H+  (cytosol)
   Genes: rsa:RSal33209_0845

5. Indole Acetamide Hydrolase (rxn38702_c), EC 3.5.1.4
   Indole-3-acetamide + H2O → NH3 + Indoleacetate  (cytosol)
   Genes: fbt:D770_25305 or lagg:B0E33_10030 or vei:Veis_0353

6. Arylformamidase (rxn34212_c), EC 3.5.1.9
   N-Formylkynurenine + H2O ⇌ L-Kynurenine + Formate + H+  (cytosol)
   Genes: pdc:CDIF630_02175

7. Aryl-formylamine amidohydrolase (rxn03362_c), EC 3.5.1.9
   5-Hydroxy-N-formylkynurenine + H2O ⇌ 5-Hydroxykynurenine + Formate + H+  (cytosol)
   Genes: pdc:CDIF630_02175

8. N-Formylanthranilate amidohydrolase (rxn00729_c), EC 3.5.1.9
   Formylanthranilate + H2O ⇌ Formate + H+ + Anthranilate  (cytosol)
   Genes: pdc:CDIF630_02175

9. 5-Hydroxyindoleacetaldehyde:NAD+ oxidoreductase (rxn33432_c), EC 1.2.1.3
   5-Hydroxyindoleacetaldehyde + H2O + NAD ⇌ 5-Hydroxyindoleacetate + NADH + 2 H+  (cytosol)
   Genes: cdf:CD630_22060

10. Acetyl-CoA:aralkylamine N-acetyltransferase (rxn02084_c), EC 2.3.1.87
   Serotonin + Acetyl-CoA → N-Acetylserotonin + CoA + H+  (cytosol)
   Genes: pprf:DPRO_3122

Genes: cdf:CD630_28420, lrs:PX52LOC_04805, mau:Micau_4936, sufl:FIL70_14010, rsa:RSal33209_0845, fbt:D770_25305, lagg:B0E33_10030, vei:Veis_0353, pdc:CDIF630_02175, cdf:CD630_22060, pprf:DPRO_3122